# Cardiolipin Biosynthesis CL(14:0/14:0/16:0/28:0) (SMP0007313, PW008171)

Organism: Saccharomyces cerevisiae
Category: Metabolic

## Summary
The biosynthesis of cardiolipin (CL) begins in the endoplasmic reticulum. Glycerone phosphate interacts with an NADPH resulting in the release of NADP and glycerol 3-phosphate. Glycerol 3-phosphate reacts with glycerol-3-phosphate O-acyltransferase resulting in the release of 1-acyl-sn-glycerol 3-phosphate (lysophosphatidic acid or LysoPA). The resulting compound reacts with an acyl-CoA via lysophosphatidate acyltransferase, resulting in the release of a phosphatidic acid (PA or 1,2-diacyl-sn-glycerol 3-phosphate). Phosphatidic acid is transported to the mitochondrial outer membrane. Once in, it gets transported into the mitochondrial inner membrane. The phosphatidic acid reacts with cytidine triphosphate through a phosphatidate cytidyltransferase resulting in the release of a CDP-diacylglycerol (CDP-DG). The resulting compound reacts with a glycerol 3-phosphate through a CDP-diacylglycerol-glycerol-3-phosphate 3-phosphatidyltransferase resulting in the release of cytidine monophosphate and phosphatidylglycerophosphate (PGP). PGP reacts with phosphatidylglycerophosphatase GEP4 resulting in the release of phosphatidylglycerol (PG). PG reacts with a CDP-DG through a cardiolipin synthase resulting in the release of CL and cytidine monophosphate. Cardiolipin remodelling begins with the removal of an acyl chain to form 1-monolysocardiolipin (1-MLCL) via the lipase Cld1p. This is followed by the enzyme Taz1p transferring an acyl chain from a phospholipid (e.g. phosphatidylcholine) to reform cardiolipin.

## Reactions
1. Hydrogen Ion + Glycerone phosphate + NADPH => NADP + Glycerol 3-phosphate
2. (2E)-Hexadecenoyl-CoA + Glycerol 3-phosphate => Coenzyme A + 1-palmitoylglycerol 3-phosphate; catalyst: Glycerol-3-phosphate O-acyltransferase (GPT2, SCT1)
3. Palmityl-CoA + 1-palmitoylglycerol 3-phosphate => Coenzyme A + PA(14:0/14:0); catalyst: oleoyl-CoA: lysophosphatidate acyltransferase (LOA1, ALE1, TGL4, SLC1, TGL5)
4. Transport: PA(14:0/14:0) [Mitochondrial Outer Membrane] => PA(14:0/14:0) [Inner Membrane]; transporter: Ups1/Mdm35p heterodimer (UPS1, MDM35)
5. Transport: PA(14:0/14:0) [Endoplasmic Reticulum] => PA(14:0/14:0) [Mitochondrial Outer Membrane]; transporter: ERMES COMPLEX (MMM1, MDM12, MDM10, MDM34)
6. PA(14:0/14:0) + Cytidine triphosphate + Hydrogen Ion => CDP-DG(14:0/14:0) + Pyrophosphate; catalyst: Phosphatidate cytidylyltransferase (CDS1, TAM41); EC 2.7.7.41
7. CDP-DG(14:0/14:0) + Glycerol 3-phosphate => Cytidine monophosphate + Hydrogen Ion + PGP(14:0/14:0); catalyst: CDP-diacylglycerol--glycerol-3-phosphate 3-phosphatidyltransferase (PGS1); EC 2.7.8.5
8. Water + PGP(14:0/14:0) => PG(14:0/14:0) + Phosphate; catalyst: Phosphatidylglycerophosphatase GEP4, mitochondrial (GEP4); EC 3.1.3.27
9. CDP-DG(16:0/28:0) + PG(14:0/14:0) => Cytidine monophosphate + CL(14:0/14:0/16:0/28:0) + Hydrogen Ion; catalyst: Cardiolipin synthase (CMP-forming) (CRD1); EC 2.7.8.41
10. CL(14:0/14:0/16:0/28:0) => CL(14:0/14:0/16:0/28:0) (the change is not specified)
11. CL(14:0/14:0/16:0/28:0) => 1-MLCL(0:0/14:0/14:0/16:0); catalyst: lipase Cldp1 (CENPK1137D_3078)
12. 1-MLCL(0:0/14:0/14:0/16:0) => 2-MLCL(14:0/14:0/16:0/0:0)
13. 2-MLCL(14:0/14:0/16:0/0:0) => 2-MLCL(14:0/14:0/16:0/0:0) (the change is not specified)
14. 2-MLCL(14:0/14:0/16:0/0:0) => CL(14:0/14:0/16:0/28:0); catalyst: transacylase Taz1p (CENPK1137D_1833)

## Proteins
Glycerol-3-phosphate O-acyltransferase 2 (GPT2, P36148); Glycerol-3-phosphate O-acyltransferase 1 (SCT1, P32784); acyl-CoA:lyso-phospholipid acyltransferase (ALE1, Q08548); Probable 1-acyl-sn-glycerol-3-phosphate acyltransferase (SLC1, P33333); Lipase 4 (TGL4, P36165); Lysophosphatidic acid:oleoyl-CoA acyltransferase 1 (LOA1, Q06508); Lipase 5 (TGL5, Q12043); CDP-diacylglycerol--glycerol-3-phosphate 3-phosphatidyltransferase (PGS1, P25578); Phosphatidate cytidylyltransferase, mitochondrial (TAM41, P53230); Phosphatidylglycerophosphatase GEP4, mitochondrial (GEP4, P38812); Protein UPS1, mitochondrial (UPS1, Q05776); Mitochondrial distribution and morphology protein 34 (MDM34, P53083); Phosphatidate cytidylyltransferase (CDS1, P38221); Mitochondrial distribution and morphology protein 35 (MDM35, O60200); Maintenance of mitochondrial morphology protein 1 (MMM1, P41800); Mitochondrial distribution and morphology protein 10 (MDM10, P18409); Mitochondrial distribution and morphology protein 12 (MDM12, Q92328); Cardiolipin synthase (CMP-forming) (CRD1, Q07560); lipase Cldp1 (CENPK1137D_3078, N1P9W4); transacylase Taz1p (CENPK1137D_1833, N1NWI7)

## Metabolites
(2E)-Hexadecenoyl-CoA; 1-MLCL(0:0/14:0/14:0/16:0); 1-palmitoylglycerol 3-phosphate; 2-MLCL(14:0/14:0/16:0/0:0); CDP-DG(14:0/14:0); CDP-DG(16:0/28:0); CL(14:0/14:0/16:0/28:0); Coenzyme A; Cytidine monophosphate; Cytidine triphosphate; Glycerol 3-phosphate; Glycerone phosphate; Hydrogen Ion; NADP; NADPH; PA(14:0/14:0); PG(14:0/14:0); PGP(14:0/14:0); Palmityl-CoA; Phosphate; Pyrophosphate; Water